One subsystem of EMBL GEMs Helicobacter rodentium ATCC 700285, a genome-scale metabolic model of Helicobacter rodentium ATCC 700285: 81 reactions and 65 genes.
The model file names no subsystems; reactions are grouped by the subsystem or pathway that their identifiers have in BiGG, VMH, KEGG or MetaCyc, so a group may be only a fragment of its pathway.

1. 4-aminobenzoate synthase, EC 4.1.3.38
   4-amino-4-deoxychorismate → 4-Aminobenzoate + H+ + Pyruvate  (cytosol)
   Genes: mltG [WP_026943261_1]

2. 1-deoxy-D-xylulose 5-phosphate synthase, EC 2.2.1.7
   Glyceraldehyde 3-phosphate + H+ + Pyruvate → CO2 + 1-deoxy-D-xylulose 5-phosphate  (cytosol)
   Genes: dxs [WP_026943098_1]

3. 1-deoxy-D-xylulose reductoisomerase, EC 1.1.1.267
   1-deoxy-D-xylulose 5-phosphate + H+ + NADPH → 2-C-methyl-D-erythritol 4-phosphate + NADP+  (cytosol)
   Genes: dxr [WP_026944280_1]

4. 2-C-methyl-D-erythritol 4-phosphate cytidylyltransferase, EC 2.7.7.60
   2-C-methyl-D-erythritol 4-phosphate + CTP + H+ → 4-(cytidine 5'-diphospho)-2-C-methyl-D-erythritol + Diphosphate  (cytosol)
   Genes: BS85_RS0103995 [WP_026943670_1]

5. 4-(cytidine 5'-diphospho)-2-C-methyl-D-erythritol kinase, EC 2.7.1.148
   4-(cytidine 5'-diphospho)-2-C-methyl-D-erythritol + ATP → 2-phospho-4-(cytidine 5'-diphospho)-2-C-methyl-D-erythritol + ADP + H+  (cytosol)
   Genes: BS85_RS0100625 [WP_051604613_1]

6. 2-C-methyl-D-erythritol 2,4-cyclodiphosphate synthase, EC 4.6.1.12
   2-phospho-4-(cytidine 5'-diphospho)-2-C-methyl-D-erythritol → 2-C-methyl-D-erythritol 2,4-cyclodiphosphate + CMP  (cytosol)
   Genes: BS85_RS0103995 [WP_026943670_1]

7. Pyridoxine 5'-phosphate synthase
   1-deoxy-D-xylulose 5-phosphate + NAD+ + O-Phospho-4-hydroxy-L-threonine → CO2 + H+ + 2 H2O + NADH + Pyridoxine 5'-phosphate + Phosphate  (cytosol)
   Genes: pdxA [WP_026944181_1] or (BS85_RS0104775 [WP_026943806_1] and pdxA [WP_026944181_1])

8. Pyridoxine 5'-phosphate oxidase, EC 1.4.3.5
   O2 + Pyridoxine 5'-phosphate → Hydrogen peroxide + Pyridoxal 5'-phosphate  (cytosol)

9. Thiazole phosphate synthesis
   ATP + Dehydroglycine + 1-deoxy-D-xylulose 5-phosphate + H+ + IscS with bound sulfur + NADPH → 4-Methyl-5-(2-phosphoethyl)-thiazole + AMP + CO2 + 2 H2O + IscS sulfur acceptor protein + NADP+ + Diphosphate  (cytosol)
   Genes: BS85_RS0103840 [WP_026943642_1] and thiS [WP_026943692_1] and BS85_RS0108525 [WP_026944416_1] and BS85_RS0104680 [WP_034551183_1]

10. Thiamine-phosphate diphosphorylase, EC 2.5.1.3
   2-Methyl-4-amino-5-hydroxymethylpyrimidine diphosphate + 4-Methyl-5-(2-phosphoethyl)-thiazole + H+ → Diphosphate + Thiamin monophosphate  (cytosol)
   Genes: WP_026943932.1 or BS85_RS0104680 [WP_034551183_1]

11. Thiamine-phosphate kinase, EC 2.7.4.16
   ATP + Thiamin monophosphate → ADP + Thiamine diphosphate  (cytosol)
   Genes: BS85_RS0108385 [WP_026944389_1]

12. ISC Cysteine desulfuration
   L-Cysteine + IscS sulfur acceptor protein → L-Alanine + IscS with bound sulfur  (cytosol)
   Genes: BS85_RS0103840 [WP_026943642_1]

13. ISC [2Fe-2S] regeneration
   [2Fe-1S] desulfurated iron-sulfur cluster + IscS with bound sulfur + IscU scaffold protein → 4 H+ + IscS sulfur acceptor protein + IscU with bound [2Fe-2S] cluster  (cytosol)
   Genes: BS85_RS0103835 [WP_026943641_1] and BS85_RS0103840 [WP_026943642_1]

14. ISC [2Fe-2S] Transfer
   4 H+ + IscU with bound [2Fe-2S] cluster → [2Fe-2S] iron-sulfur cluster + IscU scaffold protein  (cytosol)
   Genes: BS85_RS0103835 [WP_026943641_1] and BS85_RS0103840 [WP_026943642_1]

15. Biotin synthase
   [2Fe-2S] iron-sulfur cluster + S-Adenosyl-L-methionine + Dethiobiotin → [2Fe-1S] desulfurated iron-sulfur cluster + Biotin + 5'-Deoxyadenosine + H+ + L-Methionine  (cytosol)

16. Biotin synthase, EC 2.8.1.6
   Dethiobiotin + 2 Sulfur ⇌ Biotin + Hydrogen sulfide  (cytosol)

17. 5'-deoxyadenosine nuclosidase
   5'-Deoxyadenosine + H2O → 5'-deoxyribose + Adenine  (cytosol)

18. 5-amino-6-(5-phosphoribosylamino)uracil reductase, EC 1.1.1.193
   5-Amino-6-(5'-phosphoribosylamino)uracil + H+ + NADPH → 5-Amino-6-(5'-phosphoribitylamino)uracil + NADP+  (cytosol)
   Genes: ribD [WP_026944445_1]

19. Pyrimidine phosphatase, EC 3.1.3.-
   5-Amino-6-(5'-phosphoribitylamino)uracil + H2O → 4-(1-D-Ribitylamino)-5-aminouracil + Phosphate  (cytosol)

20. Riboflavin synthase, EC 2.5.1.78
   4-(1-D-Ribitylamino)-5-aminouracil + 3,4-dihydroxy-2-butanone 4-phosphate → 6,7-Dimethyl-8-(1-D-ribityl)lumazine + 2 H2O + Phosphate  (cytosol)
   Genes: ribE [WP_026943831_1] and ribH [WP_026944314_1]

21. Riboflavin synthase, EC 2.5.1.9
   2 6,7-Dimethyl-8-(1-D-ribityl)lumazine → 4-(1-D-Ribitylamino)-5-aminouracil + Riboflavin  (cytosol)
   Genes: ribE [WP_026943831_1] and ribH [WP_026944314_1]

22. Flavin reductase, EC 1.5.1.41
   H+ + NADPH + Riboflavin → NADP+ + Reduced riboflavin  (cytosol)
   Genes: BS85_RS0100800 [WP_026943118_1]

23. Riboflavin kinase, EC 2.7.1.26
   ATP + Riboflavin → ADP + FMN + H+  (cytosol)
   Genes: BS85_RS10235 [WP_084310161_1]

24. FMN adenylyltransferase, EC 2.7.7.2
   ATP + FMN + H+ → FAD + Diphosphate  (cytosol)
   Genes: BS85_RS10235 [WP_084310161_1]

25. Aspartate 1-decarboxylase, EC 4.1.1.15
   L-Aspartate + H+ → Beta-Alanine + CO2  (cytosol)
   Genes: panD [WP_026944002_1]

26. Pantothenate synthase, EC 6.3.2.1
   Beta-Alanine + ATP + (R)-Pantoate → AMP + H+ + (R)-Pantothenate + Diphosphate  (cytosol)
   Genes: panC [WP_026943504_1]

27. Pantothenate kinase, EC 2.7.1.33
   ATP + (R)-Pantothenate → D-4'-Phosphopantothenate + ADP + H+  (cytosol)
   Genes: BS85_RS0102265 [WP_026943381_1]

28. Phosphopantothenate-cysteine ligase, EC 6.3.2.5
   D-4'-Phosphopantothenate + CTP + L-Cysteine → N-((R)-4-Phosphopantothenoyl)-L-cysteine + CMP + H+ + Diphosphate  (cytosol)
   Genes: WP_026944198.1

29. Phosphopantothenoylcysteine decarboxylase, EC 4.1.1.36
   N-((R)-4-Phosphopantothenoyl)-L-cysteine + H+ → CO2 + Pantetheine 4'-phosphate  (cytosol)
   Genes: WP_026944198.1

30. Pantetheine-phosphate adenylyltransferase, EC 2.7.7.3
   ATP + H+ + Pantetheine 4'-phosphate → Dephospho-CoA + Diphosphate  (cytosol)
   Genes: coaD [WP_026943985_1]

31. Dephospho-CoA kinase, EC 2.7.1.24
   ATP + Dephospho-CoA → ADP + CoA + H+  (cytosol)
   Genes: coaE [WP_026944189_1]

32. L-aspartate oxidase, EC 1.5.99
   L-Aspartate + Fumarate → H+ + Iminoaspartate + Succinate  (cytosol)

33. Quinolinate synthase, EC 2.5.1.72
   Dihydroxyacetone phosphate + Iminoaspartate → 2 H2O + Phosphate + Quinolinate  (cytosol)
   Genes: nadA [WP_026944387_1]

34. Nicotinate-nucleotide diphosphorylase (carboxylating), EC 2.4.2.19
   2 H+ + 5-Phospho-alpha-D-ribose 1-diphosphate + Quinolinate → CO2 + Nicotinate D-ribonucleotide + Diphosphate  (cytosol)
   Genes: nadC [WP_026944388_1] or WP_084310134.1

35. Biotin synthase (ala-L producing)
   L-Cysteine + Dethiobiotin → L-Alanine + Biotin + 2 H+  (cytosol)
   Genes: BS85_RS0105325 [WP_026943888_1]

36. 3,4-Dihydroxy-2-butanone-4-phosphate synthase, EC 4.1.99.12
   D-Ribulose 5-phosphate → 3,4-dihydroxy-2-butanone 4-phosphate + Formate + H+  (cytosol)
   Genes: BS85_RS0107930 [WP_026944319_1]

37. Dihydrofolate synthase, EC 6.3.2.17
   ATP + Dihydropteroate + L-Glutamate → ADP + 7,8-Dihydrofolate + H+ + Phosphate  (cytosol)
   Genes: WP_026944582.1

38. Dihydrofolate reductase, EC 1.5.1.3
   7,8-Dihydrofolate + H+ + NADPH ⇌ NADP+ + 5,6,7,8-Tetrahydrofolate  (cytosol)

39. 1-hydroxy-2-methyl-2-(E)-butenyl 4-diphosphate reductase (dmpp), EC 1.17.1.2
   H+ + 1-hydroxy-2-methyl-2-(E)-butenyl 4-diphosphate + NADH → Dimethylallyl diphosphate + H2O + NAD+  (cytosol)
   Genes: BS85_RS0100925 [WP_026943141_1] or BS85_RS0100920 [WP_051604617_1]

40. Dimethylallyltranstransferase, EC 2.5.1.1
   Dimethylallyl diphosphate + Isopentenyl diphosphate → Geranyl diphosphate + Diphosphate  (cytosol)
   Genes: BS85_RS0106000 [WP_026943999_1]

41. Geranyltranstransferase, EC 2.5.1.10
   Geranyl diphosphate + Isopentenyl diphosphate → Farnesyl diphosphate + Diphosphate  (cytosol)
   Genes: BS85_RS0106000 [WP_026943999_1]

42. Octaprenyl pyrophosphate synthase, EC 2.5.1.90
   Farnesyl diphosphate + 5 Isopentenyl diphosphate → All-trans-Octaprenyl diphosphate + 5 Diphosphate  (cytosol)
   Genes: BS85_RS0102965 [WP_026943496_1]

43. 1,4-dihydroxy-2-naphthoate octaprenyltransferase
   1,4-Dihydroxy-2-naphthoate + All-trans-Octaprenyl diphosphate → 2-Demethylmenaquinone 8 + CO2 + H+ + Diphosphate  (cytosol)

44. S-adenosylmethione:2-demethylmenaquinone methyltransferase
   2-Demethylmenaquinone 8 + S-Adenosyl-L-methionine → S-Adenosyl-L-homocysteine + H+ + Menaquinone 8  (cytosol)

45. L-aspartate oxidase
   L-Aspartate + Menaquinone 8 → H+ + Iminoaspartate + Menaquinol 8  (cytosol)

46. Hydroxybenzoate octaprenyltransferase, EC 2.5.1.39
   4-Hydroxybenzoate + All-trans-Octaprenyl diphosphate → 3-Octaprenyl-4-hydroxybenzoate + Diphosphate  (cytosol)
   Genes: mqnP [WP_034551557_1]

47. Octaprenyl-hydroxybenzoate decarboxylase, EC 4.1.1.98
   3-Octaprenyl-4-hydroxybenzoate + H+ → 2-Octaprenylphenol + CO2  (cytosol)
   Genes: BS85_RS0101495 [WP_026943242_1]

48. 2-Octaprenylphenol hydroxylase
   2-Octaprenylphenol + 0.5 O2 → 2-Octaprenyl-6-hydroxyphenol  (cytosol)

49. Erythrose 4-phosphate dehydrogenase, EC 1.2.1.72
   D-Erythrose 4-phosphate + H2O + NAD+ ⇌ 4-Phospho-D-erythronate + 2 H+ + NADH  (cytosol)
   Genes: gap [WP_026943930_1]

50. Erythronate 4-phosphate (4per) dehydrogenase, EC 1.1.1.290
   4-Phospho-D-erythronate + NAD+ ⇌ H+ + NADH + 2-Oxo-3-hydroxy-4-phosphobutanoate  (cytosol)

51. O-Phospho-4-hydroxy-L-threonine:2-oxoglutarate aminotransferase, EC 2.6.1.52
   L-Glutamate + 2-Oxo-3-hydroxy-4-phosphobutanoate ⇌ 2-Oxoglutarate + O-Phospho-4-hydroxy-L-threonine  (cytosol)

52. GDP diphosphokinase, EC 2.7.6.5
   ATP + GDP → AMP + H+ + Guanosine 3',5'-bis(diphosphate)  (cytosol)
   Genes: BS85_RS0106185 [WP_026944030_1]

53. Guanosine-3',5'-bis(diphosphate) 3'-diphosphatase, EC 3.1.7.2
   H2O + Guanosine 3',5'-bis(diphosphate) → GDP + Diphosphate  (cytosol)
   Genes: BS85_RS0106185 [WP_026944030_1]

54. Glutathione oxidoreductase, EC 1.8.1.7
   Oxidized glutathione + H+ + NADPH ⇌ 2 Reduced glutathione + NADP+  (cytosol)

55. GTP cyclohydrolase I, EC 3.5.4.16
   GTP + H2O → 2-Amino-4-hydroxy-6-(erythro-1,2,3-trihydroxypropyl)dihydropteridine triphosphate + Formate + H+  (cytosol)
   Genes: queF [WP_026944522_1] or folE [WP_051604683_1]

56. Dihydroneopterin triphosphate pyrophosphatase, EC 3.6.1.67
   2-Amino-4-hydroxy-6-(erythro-1,2,3-trihydroxypropyl)dihydropteridine triphosphate + H2O → Dihydroneopterin monophosphate + H+ + Diphosphate  (cytosol)
   Genes: BS85_RS0103745 [WP_026943624_1] or BS85_RS0106480 [WP_026944084_1]

57. Dihydroneopterin monophosphate dephosphorylase, EC 3.6.1.-
   Dihydroneopterin monophosphate + H2O → Dihydroneopterin + Phosphate  (cytosol)
   Genes: BS85_RS0103745 [WP_026943624_1] or BS85_RS0106480 [WP_026944084_1]

58. GTP diphosphokinase, EC 2.7.6.5
   ATP + GTP → AMP + Guanosine 3'-diphosphate 5'-triphosphate + H+  (cytosol)
   Genes: BS85_RS0106185 [WP_026944030_1]

59. Guanosine 3'-diphosphate 5'-triphosphate 3'-diphosphatase, EC 3.1.7.2
   Guanosine 3'-diphosphate 5'-triphosphate + H2O → GTP + Diphosphate  (cytosol)
   Genes: BS85_RS0106185 [WP_026944030_1]

60. 1-hydroxy-2-methyl-2-(E)-butenyl 4-diphosphate reductase (ipdp), EC 1.17.1.2
   H+ + 1-hydroxy-2-methyl-2-(E)-butenyl 4-diphosphate + NADH → H2O + Isopentenyl diphosphate + NAD+  (cytosol)
   Genes: BS85_RS0100925 [WP_026943141_1] or BS85_RS0100920 [WP_051604617_1]

61. 3-methyl-2-oxobutanoate hydroxymethyltransferase, EC 2.1.2.11
   3-Methyl-2-oxobutanoate + H2O + 5,10-Methylenetetrahydrofolate → 2-Dehydropantoate + 5,6,7,8-Tetrahydrofolate  (cytosol)
   Genes: panB [WP_026943022_1]

62. 2-dehydropantoate 2-reductase, EC 1.1.1.169
   2-Dehydropantoate + H+ + NADPH → NADP+ + (R)-Pantoate  (cytosol)
   Genes: ilvC [WP_026943478_1]

63. NAD diphosphatase, EC 3.6.1.9
   H2O + NAD+ → AMP + 2 H+ + NMN  (cytosol)
   Genes: ligA [WP_026944616_1]

64. Nicotinamide-nucleotide adenylyltransferase, EC 2.7.7.18
   ATP + H+ + NMN → NAD+ + Diphosphate  (cytosol)
   Genes: nadD [WP_034550976_1]

65. NAD kinase, EC 2.7.1.23
   ATP + NAD+ → ADP + H+ + NADP+  (cytosol)
   Genes: BS85_RS0101890 [WP_026943315_1]

66. NAD synthase (nh3), EC 6.3.1.5
   ATP + Deamino-NAD+ + Ammonium → AMP + H+ + NAD+ + Diphosphate  (cytosol)
   Genes: BS85_RS0108485 [WP_026944408_1]

67. Phosphomethylpyrimidine kinase, EC 2.7.4.7
   4-Amino-2-methyl-5-phosphomethylpyrimidine + ATP → 2-Methyl-4-amino-5-hydroxymethylpyrimidine diphosphate + ADP  (cytosol)

68. Tyrosine lyase, EC 4.1.99.19
   S-Adenosyl-L-methionine + NADPH + L-Tyrosine → P-Cresol + 5'-Deoxyadenosine + Dehydroglycine + H+ + L-Methionine + NADP+  (cytosol)
   Genes: BS85_RS0106155 [WP_026944025_1]

69. Coproporphyrinogen oxidase (O2 required), EC 1.3.3.3
   Coproporphyrinogen III + 2 H+ + O2 → 2 CO2 + 2 H2O + Protoporphyrinogen IX  (cytosol)
   Genes: WP_026943705.1 or BS85_RS0107655 [WP_026944273_1] or (hemN [WP_026943667_1] and WP_026944402.1)

70. Protoporphyrinogen oxidase (aerobic), EC 1.3.3.4
   1.5 O2 + Protoporphyrinogen IX → 3 H2O + Protoporphyrin  (cytosol)
   Genes: BS85_RS0103865 [WP_026943647_1] or hemJ [WP_026944009_1]

71. Ferrochelatase, EC 4.99.1.1
   Fe2+ + Protoporphyrin → 2 H+ + Protoheme  (cytosol)
   Genes: hemH [WP_026943928_1]

72. Glutamate-1-semialdehyde aminotransferase, EC 5.4.3.8
   L-Glutamate 1-semialdehyde ⇌ 5-Amino-4-oxopentanoate  (cytosol)
   Genes: hemL [WP_026943071_1]

73. Porphobilinogen synthase, EC 4.2.1.24
   2 5-Amino-4-oxopentanoate → H+ + 2 H2O + Porphobilinogen  (cytosol)
   Genes: hemB [WP_026943534_1]

74. Hydroxymethylbilane synthase, EC 4.3.1.8
   H2O + 4 Porphobilinogen → Hydroxymethylbilane + 4 Ammonium  (cytosol)
   Genes: hemC [WP_026943500_1]

75. Uroporphyrinogen-III synthase, EC 4.2.1.75
   Hydroxymethylbilane → H2O + Uroporphyrinogen III  (cytosol)
   Genes: BS85_RS0108310 [WP_026944375_1]

76. Uroporphyrinogen methyltransferase, EC 2.1.1.107
   2 S-Adenosyl-L-methionine + Uroporphyrinogen III → 2 S-Adenosyl-L-homocysteine + Dihydrosirohydrochlorin + H+  (cytosol)
   Genes: BS85_RS0106875 [WP_026944142_1]

77. Sirohydrochlorin dehydrogenase (NAD), EC 1.3.1.76
   Dihydrosirohydrochlorin + NAD+ → H+ + NADH + Sirohydrochlorin  (cytosol)
   Genes: BS85_RS0106875 [WP_026944142_1]

78. Sirohydrochlorin ferrochelatase, EC 4.99.1.4
   Fe2+ + Sirohydrochlorin → 3 H+ + Siroheme  (cytosol)
   Genes: BS85_RS0106875 [WP_026944142_1]

79. Uroporphyrinogen decarboxylase (uroporphyrinogen III), EC 4.1.1.37
   4 H+ + Uroporphyrinogen III → 4 CO2 + Coproporphyrinogen III  (cytosol)
   Genes: hemE [WP_026943125_1]

80. Glutamyl-tRNA reductase, EC 1.2.1.70
   L-Glutamyl-tRNA(Glu) + H+ + NADPH → L-Glutamate 1-semialdehyde + NADP+ + TRNA (Glu)  (cytosol)
   Genes: hemA [WP_026943497_1]

81. Glutamyl-tRNA synthetase, EC 6.1.1.24
   ATP + L-Glutamate + TRNA (Glu) → AMP + L-Glutamyl-tRNA(Glu) + Diphosphate  (cytosol)
   Genes: gltX [WP_026943648_1] and gltX [WP_026943817_1]

Subsystem: Cofactor and Prosthetic Group Biosynthesis